Lactobacillus johnsonii strain UBA1154 (Tjmoutinho/Lactobacillus), a genome-scale metabolic model of Lactobacillus johnsonii: subsystems with one or two reactions
The model file names no subsystems; reactions are grouped by the subsystem or pathway that their identifiers have in BiGG, VMH, KEGG or MetaCyc, so a group may be only a fragment of its pathway.

Methane metabolism
1. ATP:D-fructose-6-phosphate 1-phosphotransferase (rxn00545_c), EC 2.7.1.11
   ATP + D-fructose-6-phosphate <-> ADP + H+ + D-fructose-1,6-bisphosphate  (cytosol)
   Genes: 33959_._343_._peg_._74 or (33959_._343_._peg_._179 or 33959_._343_._peg_._180)
2. D-fructose-1,6-bisphosphate D-glyceraldehyde-3-phosphate-lyase (glycerone-phosphate-forming) (rxn00786_c), EC 4.1.2.13
   D-fructose-1,6-bisphosphate <-> Glycerone-phosphate + Glyceraldehyde3-phosphate  (cytosol)
   Genes: 33959_._343_._peg_._301

(aminomethyl)phosphonate degradation
1. diphosphate phosphohydrolase (rxn00001_c), EC 3.6.1.1
   H2O + PPi -> 2 Phosphate + H+  (cytosol)
   Genes: 33959_._343_._peg_._89

beta-Alanine metabolism
1. N-Acetyl-beta-alanine amidohydrolase (rxn00658_c), EC 3.5.1.21
   H2O + N-Acetyl-beta-alanine <-> Acetate + beta-Alanine  (cytosol)
   Genes: 33959_._343_._peg_._1199

Phosphonate and phosphinate metabolism
1. CTP:ethanolamine-phosphate cytidylyltransferase (rxn02961_c), EC 2.7.7.14
   CTP + Ciliatine <-> PPi + H+ + CMPciliatine  (cytosol)
   Genes: 33959_._343_._peg_._556

Taurine and hypotaurine metabolism
1. ATP:acetate phosphotransferase (rxn00225_c), EC 2.7.2.1, 2.7.2.15
   ATP + Acetate <-> ADP + Acetylphosphate  (cytosol)
   Genes: 33959_._343_._peg_._1005 or 33959_._343_._peg_._1073
2. acetyl-CoA:phosphate acetyltransferase (rxn00173_c), EC 2.3.1.8
   Phosphate + Acetyl-CoA <-> CoA + Acetylphosphate  (cytosol)
   Genes: 33959_._343_._peg_._521

pyruvate fermentation to opines
1. N-(D-1-carboxyethyl)-beta-alanine:NAD+ oxidoreductase (beta-alanine-forming) (rxn00655_c), EC 1.5.1.26
   H2O + NAD + beta-Alanopine <-> NADH + Pyruvate + H+ + beta-Alanine  (cytosol)
   Genes: 33959_._343_._peg_._531

Phenylalanine metabolism
1. acetaldehyde:NAD+ oxidoreductase (CoA-acetylating) (rxn00171_c), EC 1.2.1.10
   NAD + CoA + Acetaldehyde <-> NADH + Acetyl-CoA + H+  (cytosol)
   Genes: 33959_._343_._peg_._114
2. L-phenylalanine carboxy-lyase (phenylethylamine-forming) (rxn00497_c), EC 4.1.1.28, 4.1.1.53
   L-Phenylalanine + H+ -> CO2 + Phenethylamine  (cytosol)
   Genes: 33959_._343_._peg_._846

Fatty Acid Degradation
1. Acetyl-CoA:acetyl-CoA C-acetyltransferase (rxn00178_c), EC 2.3.1.9
   2 Acetyl-CoA <-> CoA + Acetoacetyl-CoA  (cytosol)
   Genes: 33959_._343_._peg_._397 or 33959_._343_._peg_._397
2. primary_alcohol:NAD+ oxidoreductase (rxn05871_c), EC 1.1.1.1, 1.1.1.71
   NAD + 1-Alcohol <-> NADH + H+ + RCHO  (cytosol)
   Genes: 33959_._343_._peg_._114 or 33959_._343_._peg_._1193

L-proline biosynthesis II (from arginine)
1. L-Citrulline N5-carbamoyldihydrolase (rxn00465_c), EC 3.5.1.20
   H2O + 2 H+ + Citrulline <-> CO2 + NH3 + Ornithine  (cytosol)
   Genes: 33959_._343_._peg_._1139 or 33959_._343_._peg_._343 or 33959_._343_._peg_._770

poly(ribitol phosphate) wall teichoic acid biosynthesis I (B. subtilis)
1. UDP-N-acetyl-D-mannosamine:N-acetyl-beta-D-glucosaminyldiphosphoundecaprenol beta-1,4-N-acetylmannosaminyltransferase (rxn03852_c), EC 2.4.1.187
   UDP-N-acetyl-D-mannosamine + Undecaprenyl diphospho N-acetyl-glucosamine <-> UDP + N-Acetyl-beta-D-mannosaminyl-1,4-N-acetyl-D- glucosaminyldiphosphoundecaprenol  (cytosol)
   Genes: 33959_._343_._peg_._46

Steroid biosynthesis
1. rxn07312 (rxn07312_c), EC 2.1.1.41
   S-Adenosyl-L-methionine + Cycloartenol <-> S-Adenosyl-homocysteine + H+ + 24-Methylenecycloartanol  (cytosol)
   Genes: 33959_._343_._peg_._532
2. S-Adenosyl-L-methionine:zymosterol C-methyltransferase (rxn03063_c), EC 2.1.1.41
   S-Adenosyl-L-methionine + Zymosterol <-> S-Adenosyl-homocysteine + H+ + Fecosterol  (cytosol)
   Genes: 33959_._343_._peg_._532

fructan biosynthesis
1. sucrose:sucrose 1'-beta-D-fructosyltransferase (rxn00012_c), EC 2.4.1.99
   2 Sucrose <-> D-Glucose + 1F-beta-D-Fructosylsucrose  (cytosol)
   Genes: 33959_._343_._peg_._468

glycerol degradation I
1. glycerol transport in/out via diffusion reversible (rxn05581_c)
   Glycerol [cytosol] <-> Glycerol [extracellular]
   Genes: 33959_._343_._peg_._499

Inositol phosphate metabolism
1. ATP:1D-myo-inositol-1,3,4,6-tetrakisphosphate 5-phosphotransferase (rxn02489_c), EC 2.7.1.140
   ATP + Inositol 1,3,4,6-tetrakisphosphate <-> ADP + Inositol 1,3,4,5,6-pentakisphosphate  (cytosol)
   Genes: 33959_._343_._peg_._761

Clavulanic acid biosynthesis
1. rxn03762 (rxn03762_c), EC 2.5.1.66
   L-Arginine + Glyceraldehyde3-phosphate <-> Phosphate + H+ + L-N2-(2-Carboxyethyl)arginine  (cytosol)
   Genes: 33959_._343_._peg_._204

Riboflavin metabolism
1. ATP:riboflavin 5'-phosphotransferase (rxn00392_c), EC 2.7.1.26
   ATP + Riboflavin <-> ADP + FMN + H+  (cytosol)
   Genes: 33959_._343_._peg_._248 and 33959_._343_._peg_._248
2. ATP:FMN adenylyltransferase (rxn00122_c), EC 2.7.7.2
   ATP + FMN -> PPi + FAD  (cytosol)
   Genes: 33959_._343_._peg_._248 and 33959_._343_._peg_._248

Histidine metabolism
1. beta-Alanyl-N(pai)-methyl-L-histidine hydrolase (rxn02353_c), EC 3.4.13.20, 3.4.13.5
   H2O + Anserine <-> beta-Alanine + 1-Methylhistidine  (cytosol)
   Genes: 33959_._343_._peg_._1009
2. L-histidine carboxy-lyase (histamine-forming) (rxn00866_c), EC 4.1.1.22, 4.1.1.28
   H+ + L-Histidine <-> CO2 + Histamine  (cytosol)
   Genes: 33959_._343_._peg_._846

Synthesis and degradation of ketone bodies
1. acetyl-CoA:acetoacetyl-CoA C-acetyltransferase (thioester-hydrolysing, carboxymethyl-forming) (rxn01454_c), EC 2.3.3.10, 4.1.3.5
   H2O + Acetyl-CoA + Acetoacetyl-CoA -> CoA + H+ + HMG-CoA  (cytosol)
   Genes: 33959_._343_._peg_._399

Ether lipid metabolism
1. rxn07261 (rxn07261_c), EC 2.7.8.1
   CMP + 2 H+ + Plasmenylethanolamine <-> CDPethanolamine + 1-Alkenyl-2-acylglycerol  (cytosol)
   Genes: 33959_._343_._peg_._1335
2. CDPethanolamine:1-alkyl-2-acylglycerol ethanolaminephosphotransferase (rxn07100_c), EC 2.7.8.1
   CDPethanolamine + 1-Alkyl-2-acylglycerol <-> CMP + 2 H+ + 1-Alkyl-2-acylglycerophosphoethanolamine  (cytosol)
   Genes: 33959_._343_._peg_._1335

succinoglycan biosynthesis
1. UDP galactose:undecaprenyl-phosphate galactose phosphotransferase (rxn01119_c), EC 2.7.8.6
   UDP-galactose + Undecaprenylphosphate <-> UMP + alpha-D-Galactosyl-diphosphoundecaprenol  (cytosol)
   Genes: 33959_._343_._peg_._1444

superpathway of chorismate metabolism
1. GTP 7,8-8,9-dihydrolase (rxn00299_c), EC 3.5.4.16
   H2O + GTP -> Formate + H+ + 7,8-Dihydroneopterin 3'-triphosphate  (cytosol)
   Genes: 33959_._343_._peg_._420
2. 1,4-dihydroxy-2-naphthoate octaprenyltransferase (rxn08333_c), EC 2.5.1.74
   1-4-Dihydroxy-2-naphthoate + Farnesylfarnesylgeraniol -> CO2 + PPi + 2-Demethylmenaquinol 8  (cytosol)

Lysine degradation
1. 6-Amino-2-oxohexanoate cyclation (rxn02916_c)
   2-Oxo-6-aminocaproate -> H2O + H+ + delta1-Piperideine-2-carboxylate  (cytosol)

Chloroalkane and chloroalkene degradation
1. trans-3-Chloro-2-propene-1-ol:NAD+ oxidoreductase (rxn14054_c), EC 1.1.1.1
   NAD + trans-3-Chloro-2-propene-1-ol <-> NADH + H+ + 3-Chloroallyl aldehyde  (cytosol)
   Genes: 33959_._343_._peg_._114 or 33959_._343_._peg_._1193
2. cis-3-Chloro-2-propene-1-ol:NAD+ oxidoreductase (rxn14089_c), EC 1.1.1.1
   NAD + cis-3-Chloro-2-propene-1-ol <-> NADH + H+ + cis-3-Chloroallyl aldehyde  (cytosol)
   Genes: 33959_._343_._peg_._114 or 33959_._343_._peg_._1193

Flavone and flavonol biosynthesis
1. S-Adenosyl-L-methionine:5,7,4'-trihydroxyflavone 4'-O-methyltransferase (rxn02548_c), EC 2.1.1.75
   S-Adenosyl-L-methionine + Apigenin <-> S-Adenosyl-homocysteine + H+ + Acacetin  (cytosol)
   Genes: 33959_._343_._peg_._1464

rubber biosynthesis
1. Farnesyl diphosphate:Isopentenyl diphosphate farnesyl cistransferase (rxn03843_c), EC 2.5.1.-
   Isopentenyldiphosphate + Farnesyldiphosphate -> PPi + H+ + trans,trans,cis-Geranylgeranyl diphosphate  (cytosol)
   Genes: 33959_._343_._peg_._1435

sophoraflavanone G biosynthesis
1. dimethylallyl-diphosphate:leachianone-G 2''-dimethylallyltransferase (rxn14090_c), EC 2.5.1.71
   DMAPP + Leachianone G <-> PPi + H+ + Sophoraflavanone G  (cytosol)
   Genes: 33959_._343_._peg_._391

Naphthalene degradation
1. (2-naphthyl)methanol:NAD+ oxidoreductase (rxn04736_c), EC 1.1.1.1
   NAD + (2-Naphthyl)methanol <-> NADH + H+ + 2-Naphthaldehyde  (cytosol)
   Genes: 33959_._343_._peg_._114 or 33959_._343_._peg_._1193
2. 1-hydroxymethylnaphthalene:NAD+ oxidoreductase (rxn04726_c), EC 1.1.1.1
   NAD + 1-Naphthalenemethanol <-> NADH + H+ + 1-Naphthaldehyde  (cytosol)
   Genes: 33959_._343_._peg_._114 or 33959_._343_._peg_._1193

heterolactic fermentation
1. rxn11040 (rxn11040_c), EC 1.1.1.343, 1.1.1.44
   NAD + 6-Phospho-D-gluconate <-> NADH + CO2 + D-Ribulose5-phosphate  (cytosol)
   Genes: 33959_._343_._peg_._426

D-Alanine metabolism
1. alanine racemase (rxn00283_c), EC 5.1.1.1
   L-Alanine <-> D-Alanine  (cytosol)
   Genes: 33959_._343_._peg_._1265 or 33959_._343_._peg_._233
2. D-AlanineD-Alanine ligase (ADP-forming) (rxn00851_c), EC 6.3.2.4
   ATP + 2 D-Alanine -> ADP + Phosphate + H+ + Ala-Ala  (cytosol)

Citrate cycle (TCA cycle)
1. (S)-malate hydro-lyase (fumarate-forming) (rxn00799_c), EC 4.2.1.2
   L-Malate <-> H2O + Fumarate  (cytosol)
   Genes: 33959_._343_._peg_._221

Lipopolysaccharide biosynthesis
1. CTP:3-deoxy-D-manno-octulosonate cytidylyltransferase (rxn02405_c), EC 2.7.7.38
   CTP + KDO -> PPi + H+ + CMP-KDO  (cytosol)
   Genes: 33959_._343_._peg_._1434

superpathway of methylglyoxal degradation
1. D-lactate dehydrogenase (rxn08783_c), EC 1.1.-.-, 1.1.2.4, 1.1.5.-
   D-Lactate + Ubiquinone-8 -> Pyruvate + Ubiquinol-8  (cytosol)
   Genes: 33959_._343_._peg_._841

aerobic respiration I (cytochrome c)
1. dihydronicotinamide adenine dinucleotide-coenzyme Q reductase (rxn08975_c), EC 1.6.5.2, 1.6.5.3, 1.6.5.9
   NADH + H+ + Ubiquinone-8 -> NAD + Ubiquinol-8  (cytosol)
   Genes: 33959_._343_._peg_._1158

dibenzothiophene desulfurization
1. 2'-hydroxybiphenyl-2-sulfinate sulfohydrolase (rxn05060_c), EC 3.13.1.3
   H2O + 2'-Hydroxybiphenyl-2-sulfinate <-> Sulfite + 2-Biphenylol  (cytosol)
   Genes: 33959_._343_._peg_._1493

lactose degradation II
1. 3-Ketolactose galactohydrolase (rxn03273_c), EC 3.2.1.23
   H2O + 3-Ketolactose <-> beta-D-Glucose + 3-Keto-beta-D-galactose  (cytosol)
   Genes: 33959_._343_._peg_._676

Carotenoid biosynthesis
1. violaxanthin-neoxanthin isomerase (epoxide-opening) (rxn04757_c), EC 5.3.99.9
   Violaxanthin <-> Neoxanthin  (cytosol)
   Genes: 33959_._343_._peg_._1087 or 33959_._343_._peg_._741
2. violaxanthin-neoxanthin isomerase (epoxide-opening) (rxn04760_c), EC 5.3.99.9
   9'-cis-Neoxanthin <-> 9-cis-Violaxanthin  (cytosol)
   Genes: 33959_._343_._peg_._1087 or 33959_._343_._peg_._741

Cyanoamino acid metabolism
1. (Z)-phenylacetaldehyde-oxime hydro-lyase (rxn07454_c), EC 4.99.1.7
   (Z)-Phenylacetaldehyde oxime <-> H2O + Benzyl cyanide  (cytosol)
   Genes: 33959_._343_._peg_._1265

ophiobolin F biosynthesis
1. geranylgeranyl-diphosphate:isopentenyl-diphosphate transtransferase (rxn05287_c), EC 2.5.1.81
   Isopentenyldiphosphate + Geranylgeranyl diphosphate -> PPi + H+ + pendp  (cytosol)
   Genes: 33959_._343_._peg_._1178

Metabolism of xenobiotics by cytochrome P450
1. Trichloroethanol:NAD+ oxidoreductase (rxn04908_c), EC 1.1.1.1
   NADH + H+ + Chloral hydrate <-> H2O + NAD + Trichloroethanol  (cytosol)
   Genes: 33959_._343_._peg_._114 or 33959_._343_._peg_._1193

Ascorbate and aldarate metabolism
1. rxn07493 (rxn07493_c), EC 2.7.7.-, 2.7.7.69
   Phosphate + H+ + GDP-L-galactose <-> GDP + L-Galactose 1-phosphate  (cytosol)
   Genes: 33959_._343_._peg_._1119

Glycosphingolipid biosynthesis - ganglio series
1. CMP-N-acetylneuraminate:alpha-N-acetylneuraminyl-2,3-beta-D-galactoside alpha-2,8-N-acetylneuraminyltransferase (rxn06735_c), EC 2.4.99.8
   CMP-N-acetylneuraminate + GM3 <-> CMP + H+ + GD3  (cytosol)
   Genes: 33959_._343_._peg_._1355 or 33959_._343_._peg_._1414
2. D-Galactosyl-N-acetyl-D-galactosaminyl-(N-acetylneuraminyl)-D- galactosyl-D-glucosylceramide galactohydrolase (rxn11612_c), EC 3.2.1.23
   H2O + GM1 <-> Galactose + GM2  (cytosol)
   Genes: 33959_._343_._peg_._676

Benzoate degradation
1. 4-Carboxymuconolactone carboxy-lyase (rxn02483_c), EC 4.1.1.44
   H+ + 4-Carboxymuconolactone -> CO2 + 3-oxoadipate-enol-lactone  (cytosol)
   Genes: 33959_._343_._peg_._116 or 33959_._343_._peg_._117
2. 4-hydroxybenzoate,NADPH:oxygen oxidoreductase (1-hydroxylating, decarboxylating) (rxn00963_c), EC 1.14.13.64
   H2O + NADP + CO2 + Quinol -> NADPH + O2 + 2 H+ + 4-Hydroxybenzoate  (cytosol)

Glycerolipid metabolism
1. Glycerol:NAD+ oxidoreductase (rxn00763_c), EC 1.1.1.-, 1.1.1.1, 1.1.1.21
   NAD + Glycerol <-> NADH + H+ + D-Glyceraldehyde  (cytosol)
   Genes: 33959_._343_._peg_._114 or 33959_._343_._peg_._1193

Drug metabolism - other enzymes
1. 5'-deoxy-5-fluorocytidine aminohydrolase (rxn11749_c), EC 3.5.4.5
   H2O + H+ + 5'-Deoxy-5-fluorocytidine <-> NH3 + Doxifluridine  (cytosol)
   Genes: 33959_._343_._peg_._1417 or 33959_._343_._peg_._296

C5-Branched dibasic acid metabolism
1. methyloxaloacetate carboxy-lyase (2-oxobutanoate-forming) (rxn00736_c), EC 4.1.1.3
   CO2 + 2-Oxobutyrate <-> H+ + Methyloxaloacetate  (cytosol)
   Genes: 33959_._343_._peg_._217

sedoheptulose bisphosphate bypass
1. ATP:Sedoheptulose 7-phosphate 1-phosphotransferase (rxn01343_c), EC 2.7.1.11
   ATP + Sedoheptulose7-phosphate <-> ADP + H+ + Sedoheptulose 1,7-bisphosphate  (cytosol)
   Genes: 33959_._343_._peg_._74 or (33959_._343_._peg_._179 or 33959_._343_._peg_._180)

Glyoxylate and dicarboxylate metabolism
1. hydroxypyruvate carboxy-lyase (glycolaldehyde-forming) (rxn01014_c), EC 4.1.1.40
   H+ + Hydroxypyruvate <-> CO2 + Glycolaldehyde  (cytosol)
   Genes: 33959_._343_._peg_._116 or 33959_._343_._peg_._117

superpathway of pentose and pentitol degradation
1. D-Arabinonate hydro-lyase (rxn02172_c), EC 4.2.1.5
   D-Arabinonate <-> H2O + 2-Dehydro-3-deoxy-D-xylonate  (cytosol)
   Genes: 33959_._343_._peg_._617

Fatty acid biosynthesis
1. fatty-acyl-ACP hydrolase (rxn09456_c), EC 3.1.2.14
   ocdca + ACP -> H2O + Octadecanoyl-ACP  (cytosol)
2. FabH (rxn08766_c), EC 2.3.1.180
   CoA + CO2 + Acetoacetyl-ACP -> Acetyl-CoA + Malonyl-acyl-carrierprotein-  (cytosol)

L-leucine degradation I
1. 4-methyl-2-oxopentanoate:NAD+ oxidoreductase (CoA-mehtylpropanoylating) (rxn01207_c), EC 1.2.1.25
   NAD + CoA + 4MOP -> NADH + CO2 + Isovaleryl-CoA  (cytosol)

enterobacterial common antigen biosynthesis
1. UDP-N-acetyl-D-glucosamine:undecaprenyl-phosphate N-acetyl-D-glucosamine phosphotransferase (rxn08040_c), EC 2.7.8.33
   UDP-N-acetylglucosamine + Undecaprenylphosphate -> UMP + Undecaprenyl diphospho N-acetyl-glucosamine  (cytosol)

L-isoleucine degradation I
1. (S)-3-methyl-2-oxopentanoate:NAD+ 2-oxidoreductase (CoA-methylbutanoylating) (rxn02269_c), EC 1.2.1.-, 1.2.1.25
   NAD + CoA + 3MOP -> NADH + CO2 + 2-Methylbutyryl-CoA  (cytosol)

Vitamin B6 metabolism
1. Pyridoxal 5-phosphate synthase (rxn05144_c)
   L-Glutamine + Glyceraldehyde3-phosphate + D-Ribulose5-phosphate -> 3 H2O + Phosphate + Pyridoxal phosphate + L-Glutamate + H+  (cytosol)